Citric acid cycle in Clostridium sp KLE 1755
Subsystem of AGORA2 Clostridium sp KLE 1755, a genome-scale metabolic model of Clostridium sp KLE 1755, version 2.01. It holds 9 reactions and 6 genes.

reaction | equation | compartment | EC | gene rule | PMID
OAASr: Oxaloacetate synthase, reversible | Citrate + CoA + H+ <-> Acetyl-CoA + H2O + Oxaloacetate | cytosol | 2.3.3.1, 2.3.3.3, 4.1.3.7 | HMPREF1548_RS11960 | -
PPCKr: phosphoenolpyruvate carboxykinase | ATP + Oxaloacetate <-> ADP + CO2 + Phosphoenolpyruvate | cytosol | 4.1.1.49 | HMPREF1548_RS11945 | -
SUCD4: succinate dehyrdogenase | FADH2 + Ubiquinone-8 <-> FAD + Ubiquinol-8 | cytosol | 1.3.99.1 | HMPREF1548_RS09555 and unknown gene | -
FRD2: fumarate reductase | Fumarate + Menaquinol 8 -> Menaquinone 8 + Succinate | cytosol | 1.3.99.1 | HMPREF1548_RS09555 or unknown genes and HMPREF1548_RS05745 and unknown genes and HMPREF1548_RS09555) | -
SUCD1: succinate dehydrogenase | FAD + Succinate <-> FADH2 + Fumarate | cytosol | 1.3.5.2 | (unknown gene and HMPREF1548_RS09555 and unknown gene) or HMPREF1548_RS05745 | -
FRD3: fumarate reductase | 2-Demethylmenaquinol 8 + Fumarate -> 2-Demethylmenaquinone 8 + Succinate | cytosol | 1.3.99.1 | HMPREF1548_RS09555 or unknown genes and HMPREF1548_RS05745 and unknown genes or (HMPREF1548_RS09555 and unknown gene) | -
SUCDi: succinate dehydrogenase (irreversible) | Ubiquinone-8 + Succinate -> Fumarate + Ubiquinol-8 | cytosol | 1.3.5.2 | HMPREF1548_RS09555 or unknown genes and HMPREF1548_RS05745 and unknown genes and HMPREF1548_RS09555) | -
FRD7: fumarate reductase | Fumarate + Ubiquinol-8 -> Ubiquinone-8 + Succinate | cytosol | 1.3.99.1 | - | -
FUM: Fumarase | Fumarate + H2O <-> L-malate | cytosol | 4.2.1.2 | HMPREF1548_RS11340 or HMPREF1548_RS11345 | -

Genes: HMPREF1548_RS09555, HMPREF1548_RS05745, HMPREF1548_RS11340, HMPREF1548_RS11345, HMPREF1548_RS11960, HMPREF1548_RS11945